# Fructose and mannose metabolism - Pandoraea pnomenusa 3kgm
KEGG pathway ppk00051
Organism: Pandoraea pnomenusa 3kgm (Prokaryotes > Bacteria > Betaproteobacteria > Pandoraea)
The steps and any description are KEGG's general ones. This genome's genes are matched to them by orthology.
Class: Metabolism > Carbohydrate metabolism

[Reactions]
* D-Mannose 6-phosphate <=> D-Mannose 1-phosphate (R01818, EC 5.4.2.8). Catalysed by phosphomannomutase / phosphoglucomutase: U875_02800.
* D-Fructose => D-Fructose 6-phosphate. ATP + D-Fructose <=> ADP + D-Fructose 6-phosphate (R00760, EC 2.7.1.4). Catalysed by fructokinase: U875_18395.
* D-Fructose 1,6-bisphosphate => D-Fructose 6-phosphate. D-Fructose 1,6-bisphosphate + H2O <=> D-Fructose 6-phosphate + Orthophosphate (R00762, EC 3.1.3.11). Catalysed by fructose-1,6-bisphosphatase I: U875_07000.
* D-Fructose 1,6-bisphosphate <=> D-Glyceraldehyde 3-phosphate. D-Fructose 1,6-bisphosphate <=> Glycerone phosphate + D-Glyceraldehyde 3-phosphate (R01068, EC 4.1.2.13). Catalysed by fructose-bisphosphate aldolase, class II: U875_05960.
* D-Glyceraldehyde 3-phosphate <=> Glycerone phosphate (R01015, EC 5.3.1.1). Catalysed by triosephosphate isomerase (TIM): U875_15160.
* D-Fructose 1-phosphate <=> Glycerone phosphate + D-Glyceraldehyde (R02568, EC 4.1.2.13). Catalysed by fructose-bisphosphate aldolase, class II: U875_05960.
* D-Mannose => D-Mannose 6-phosphate. Protein N(pi)-phospho-L-histidine + D-Mannose <=> Protein histidine + D-Mannose 6-phosphate (R02630, EC 2.7.1.191). Catalysed by mannose PTS system EIIA component: U875_21255.
* 2,4-Diketo-3-deoxy-L-fuconate => (S)-Lactate. 2,4-Diketo-3-deoxy-L-fuconate + H2O <=> (S)-Lactate + Pyruvate (R10691, EC 3.7.1.26). Catalysed by 2,4-didehydro-3-deoxy-L-rhamnonate hydrolase: U875_11160, U875_13680.
* L-Fuculose 1-phosphate => (S)-Lactaldehyde + Glycerone phosphate. L-Fuculose 1-phosphate <=> Glycerone phosphate + (S)-Lactaldehyde (R02262, EC 4.1.2.17). Catalysed by L-fuculose-phosphate aldolase: U875_11970.
* 2-Dehydro-3-deoxy-L-fuconate => 2,4-Diketo-3-deoxy-L-fuconate. 2-Dehydro-3-deoxy-L-fuconate + NAD+ <=> 2,4-Diketo-3-deoxy-L-fuconate + NADH + H+ (R10690, EC 1.1.1.434). Catalysed by 2-dehydro-3-deoxy-L-fuconate 4-dehydrogenase: U875_13685.
